One subsystem of Gut microbiome atlas model msp_0645, a genome-scale metabolic model of [Clostridium] sp. CAG:452 (metagenomic species pangenome msp_0645): 18 reactions.
The model file names no subsystems; reactions are grouped by the subsystem or pathway that their identifiers have in BiGG, VMH, KEGG or MetaCyc, so a group may be only a fragment of its pathway.

- H2O + N-Acetylornithine => Acetate + Ornithine in the cytosol. N2-Acetyl-L-ornithine amidohydrolase (EC 3.5.1.14, 3.5.1.16), no gene assigned.
- Ornithine + H+ => CO2 + Putrescine in the cytosol. L-Ornithine carboxy-lyase (EC 4.1.1.17), no gene assigned.
- Acetyl-CoA + Putrescine => CoA + H+ + N-Acetylputrescine in the cytosol. Acetyl-CoA:alkane-alpha,omega-diamine N-acetyltransferase (EC 2.3.1.57), no gene assigned.
- Ornithine + Carbamoylphosphate => Phosphate + 2 H+ + Citrulline in the cytosol. Carbamoyl-phosphate:L-ornithine carbamoyltransferase (EC 2.1.3.3), no gene assigned.
- 3 NADPH + 4 O2 + 2 L-Arginine + 3 H+ <=> 4 H2O + 3 NADP + 2 Citrulline + 2 NO in the cytosol. L-Arginine,NADPH:oxygen oxidoreductase (nitric-oxide-forming) (EC 1.14.13.39), no gene assigned.
- NAD + L-Proline <=> NADH + H+ + 1-Pyrroline-5-carboxylate in the cytosol. L-Proline:NAD+ 5-oxidoreductase (EC 1.5.1.2), no gene assigned.
- NADP + L-Proline <=> NADPH + H+ + 1-Pyrroline-5-carboxylate in the cytosol. L-Proline:NADP+ 5-oxidoreductase (EC 1.5.1.2), no gene assigned.
- H2O + NADP + 4-Aminobutanal => NADPH + 2 H+ + GABA in the cytosol. 4-Aminobutyraldehyde:NAD+ oxidoreductase (EC 1.2.1.3), no gene assigned.
- 2-Oxoglutarate + N-Acetylornithine <=> L-Glutamate + 2-Acetamido-5-oxopentanoate in the cytosol. N2-Acetyl-L-ornithine:2-oxoglutarate aminotransferase (EC 2.6.1.11), no gene assigned.
- Acetyl-CoA + L-Glutamate => CoA + H+ + N-Acetyl-L-glutamate in the cytosol. Acetyl-CoA:L-glutamate N-acetyltransferase (EC 2.3.1.1), no gene assigned.
- ATP + H+ + N-Acetyl-L-glutamate <=> ADP + n-acetylglutamyl-phosphate in the cytosol. ATP:N-acetyl-L-glutamate 5-phosphotransferase (EC 2.7.2.8), no gene assigned.
- NADP + Phosphate + 2-Acetamido-5-oxopentanoate <=> NADPH + n-acetylglutamyl-phosphate in the cytosol. N-Acetyl-L-glutamate-5-semialdehyde:NADP+ 5-oxidoreductase (EC 1.2.1.38), no gene assigned.
- H2O + NAD + 4-Aminobutanal => NADH + 2 H+ + GABA in the cytosol. 4-aminobutanal:NAD+ 1-oxidoreductase (EC 1.2.1.19, 1.2.1.3), no gene assigned.
- H2O + H+ + Creatinine => NH3 + N-Methylhydantoin in the cytosol. Creatinine iminohydrolase (EC 3.5.4.21), no gene assigned.
- NAD + trans-4-Hydroxy-L-proline <=> NADH + H+ + 3-Hydroxy-L-1-pyrroline-5-carboxylate in the cytosol. trans-4-Hydroxy-L-proline:NAD+ 5-oxidoreductase (EC 1.5.1.2, 1.5.1.12), no gene assigned.
- NADP + trans-4-Hydroxy-L-proline <=> NADPH + H+ + 3-Hydroxy-L-1-pyrroline-5-carboxylate in the cytosol. trans-4-Hydroxy-L-proline:NADP+ 5-oxidoreductase (EC 1.5.1.2, 1.5.1.12), no gene assigned.
- H2O + NAD + N4-Acetylaminobutanal => NADH + 2 H+ + 4-Acetamidobutanoate in the cytosol. N4-Acetylaminobutanal:NAD+ oxidoreductase (EC 1.2.1.3), no gene assigned.
- H2O + O2 + gamma-L-Glutamylputrescine => NH3 + H2O2 + gamma-glutamyl-gamma-butyraldehyde in the cytosol. rxn05124 (EC 1.4.3.-), no gene assigned.

Subsystem: Arginine and proline metabolism